Propanoate metabolism in Corynebacterium pseudotuberculosis 258
Subsystem of Path2Models BMID000000142636, a genome-scale metabolic model of Corynebacterium pseudotuberculosis 258. It holds 9 reactions and 13 genes.
The model assigns no subsystems; reactions are grouped by the KEGG pathway of their KEGG reaction, so a group may be only a fragment of its pathway. Arrows are two-way because the pipeline did not curate directions.

- succinyl-CoA(5-) ⇌ (R)-methylmalonyl-CoA(5-) in the intracellular. (R)-Methylmalonyl-CoA CoA-carbonylmutase (EC 5.4.99.2), encoded by Cp258_1082 or Cp258_1083.
- (R)-methylmalonyl-CoA(5-) ⇌ (S)-methylmalonyl-CoA(5-) in the intracellular. Methylmalonyl-CoA epimerase (EC 5.1.99.1), encoded by Cp258_0859.
- H(+) + (S)-methylmalonyl-CoA(5-) + ADP + phosphate ⇌ ATP + bicarbonate + propionyl-CoA(4-) in the intracellular. Propanoyl-CoA:carbon-dioxide ligase (ADP-forming) (EC 6.4.1.3), encoded by Cp258_0496 or Cp258_0497.
- H(+) + malonyl-CoA(5-) + ADP + phosphate ⇌ acetyl-CoA(4-) + ATP + bicarbonate in the intracellular. Acetyl-CoA:carbon-dioxide ligase (ADP-forming) (EC 6.4.1.2), encoded by Cp258_0612 or Cp258_0486.
- CoA + propanoyl phosphate ⇌ propionyl-CoA(4-) + phosphate in the intracellular. propanoyl-CoA:phosphate propanoyltransferase (EC 2.3.1.8, 2.3.1.n10), encoded by Cp258_1849.
- formate + propionyl-CoA(4-) ⇌ CoA + 2-oxobutanoate in the intracellular. propanoyl-CoA:formate C-propanoyltransferase (EC 2.3.1.54), encoded by Cp258_0256.
- H(+) + NADH(2-) + 2-oxobutanoate ⇌ 2-hydroxybutyrate + NAD(+) in the intracellular. 2-Hydroxybutyrate:NAD+ oxidoreductase (EC 1.1.1.27), encoded by Cp258_0305 or Cp258_2011.
- H2O + acryloyl-CoA(4-) ⇌ 3-hydroxypropanoyl-CoA(4-) in the intracellular. 3-Hydroxypropionyl-CoA hydro-lyase (EC 4.2.1.116, 4.2.1.17), encoded by Cp258_0616.
- ATP + propionate ⇌ propanoyl phosphate + ADP in the intracellular. ATP:propanoate phosphotransferase (EC 2.7.2.1, 2.7.2.15), encoded by Cp258_1848.